One subsystem of SRR22360817_bin.20 (ParkinsonLab/Chicken_microbiome), a genome-scale metabolic model of an organism or community that the file does not name: 33 reactions and 1 gene.

- ATP + CoA + Butyrate -> PPi + H+ + AMP + Butyryl-CoA in the cytosol. Butanoate:CoA ligase (AMP-forming) (EC 6.2.1.2, 6.2.1.3), encoded by k141_143356_73886_72216. KEGG R01176; MetaNetX MNXR106852.
- ATP + CoA + Palmitate -> PPi + H+ + AMP + Palmitoyl-CoA in the cytosol. Palmitate:CoA ligase (AMP-forming) (EC 6.2.1.2, 6.2.1.3), encoded by k141_143356_73886_72216. KEGG R01280; MetaNetX MNXR99153.
- ATP + CoA + fa1 -> PPi + AMP + fa1coa in the cytosol. FACOAL140(ISO) (EC 6.2.1.2, 6.2.1.3), encoded by k141_143356_73886_72216.
- ATP + CoA + fa4 -> PPi + AMP + fa4coa in the cytosol. FACOAL150(anteiso) (EC 6.2.1.2, 6.2.1.3), encoded by k141_143356_73886_72216.
- ATP + CoA + fa3 -> PPi + AMP + fa3coa in the cytosol. FACOAL150(ISO) (EC 6.2.1.2, 6.2.1.3), encoded by k141_143356_73886_72216.
- ATP + CoA + fa6 -> PPi + AMP + fa6coa in the cytosol. FACOAL160(ISO) (EC 6.2.1.2, 6.2.1.3), encoded by k141_143356_73886_72216.
- ATP + CoA + fa12 -> PPi + AMP + fa12coa in the cytosol. FACOAL170(anteiso) (EC 6.2.1.2, 6.2.1.3), encoded by k141_143356_73886_72216.
- ATP + CoA + fa11 -> PPi + AMP + fa11coa in the cytosol. FACOAL170(ISO) (EC 6.2.1.2, 6.2.1.3), encoded by k141_143356_73886_72216.
- ATP + CoA + Myristic acid -> PPi + H+ + AMP + Myristoyl-CoA in the cytosol. acyl-coenzyme A ligase (EC 6.2.1.2, 6.2.1.3), encoded by k141_143356_73886_72216.
- ATP [cytosol] + CoA [cytosol] + H+ [extracellular space] + Decanoate [extracellular space] -> PPi [cytosol] + 2 H+ [cytosol] + AMP [cytosol] + Decanoyl-CoA [cytosol]. fatty-acid-CoA ligase (decanoate transport via vectoral Co-A coupling) (EC 6.2.1.2, 6.2.1.3), encoded by k141_143356_73886_72216.
- ATP [cytosol] + CoA [cytosol] + H+ [extracellular space] + ddca [extracellular space] -> PPi [cytosol] + 2 H+ [cytosol] + AMP [cytosol] + Lauroyl-CoA [cytosol]. fatty-acid-CoA ligase (dodecanoate transport via vectoral Co-A coupling) (EC 6.2.1.2, 6.2.1.3), encoded by k141_143356_73886_72216.
- ATP [cytosol] + CoA [cytosol] + H+ [extracellular space] + Myristic acid [extracellular space] -> PPi [cytosol] + 2 H+ [cytosol] + AMP [cytosol] + Myristoyl-CoA [cytosol]. fatty-acid-CoA ligase (tetradecanoate transport via vectoral Co-A coupling) (EC 6.2.1.2, 6.2.1.3), encoded by k141_143356_73886_72216.
- ATP [cytosol] + CoA [cytosol] + H+ [extracellular space] + tetradecenoate [extracellular space] -> PPi [cytosol] + H+ [cytosol] + AMP [cytosol] + Tetradecenoyl-CoA [cytosol]. fatty-acid-CoA ligase (tetradecenoate transport via vectoral Co-A coupling) (EC 6.2.1.2, 6.2.1.3), encoded by k141_143356_73886_72216.
- ATP [cytosol] + CoA [cytosol] + H+ [extracellular space] + Palmitate [extracellular space] -> PPi [cytosol] + 2 H+ [cytosol] + AMP [cytosol] + Palmitoyl-CoA [cytosol]. fatty-acid-CoA ligase (hexadecanoate transport via vectoral Co-A coupling) (EC 6.2.1.2, 6.2.1.3), encoded by k141_143356_73886_72216.
- ATP [cytosol] + CoA [cytosol] + H+ [extracellular space] + hexadecenoate [extracellular space] -> PPi [cytosol] + H+ [cytosol] + AMP [cytosol] + Hexadecenoyl-CoA [cytosol]. fatty-acid-CoA ligase (hexadecenoate transport via vectoral Co-A coupling) (EC 6.2.1.2, 6.2.1.3), encoded by k141_143356_73886_72216.
- ATP [cytosol] + CoA [cytosol] + H+ [extracellular space] + ocdca [extracellular space] -> PPi [cytosol] + 2 H+ [cytosol] + AMP [cytosol] + strcoa [cytosol]. fatty-acid-CoA ligase (octadecanoate transport via vectoral Co-A coupling) (EC 6.2.1.2, 6.2.1.3), encoded by k141_143356_73886_72216.
- ATP [cytosol] + CoA [cytosol] + H+ [extracellular space] + octadecenoate [extracellular space] -> PPi [cytosol] + H+ [cytosol] + AMP [cytosol] + Octadecenoyl-CoA [cytosol]. fatty-acid-CoA ligase (octadecenoate transport via vectoral Co-A coupling) (EC 6.2.1.2, 6.2.1.3), encoded by k141_143356_73886_72216.
- ATP [cytosol] + CoA [cytosol] + H+ [extracellular space] + Hexanoate [extracellular space] -> PPi [cytosol] + 2 H+ [cytosol] + AMP [cytosol] + Hexanoyl-CoA [cytosol]. fatty-acid-CoA ligase (hexanoate transport via vectoral Co-A coupling) (EC 6.2.1.2, 6.2.1.3), encoded by k141_143356_73886_72216.
- ATP [cytosol] + CoA [cytosol] + H+ [extracellular space] + octanoate [extracellular space] -> PPi [cytosol] + 2 H+ [cytosol] + AMP [cytosol] + Octanoyl-CoA [cytosol]. fatty-acid-CoA ligase (octanoate transport via vectoral Co-A coupling) (EC 6.2.1.2, 6.2.1.3), encoded by k141_143356_73886_72216.
- ATP + CoA + octanoate -> PPi + H+ + AMP + Octanoyl-CoA in the cytosol. octanoyl-CoA ligase (EC 6.2.1.2, 6.2.1.3), encoded by k141_143356_73886_72216. MetaNetX MNXR99205.
- ATP + CoA + octadecynoate -> PPi + AMP + Octadecynoyl-CoA in the cytosol. fatty-acid--CoA ligase (octadecynoate) (EC 6.2.1.2, 6.2.1.3), encoded by k141_143356_73886_72216.
- ATP + CoA + ocdca -> PPi + H+ + AMP + strcoa in the cytosol. acyl-coenzyme A ligase (EC 6.2.1.2, 6.2.1.3), encoded by k141_143356_73886_72216. MetaNetX MNXR99164.
- ATP + CoA + ddca -> PPi + H+ + AMP + Lauroyl-CoA in the cytosol. acyl-coenzyme A ligase (EC 6.2.1.2, 6.2.1.3), encoded by k141_143356_73886_72216. MetaNetX MNXR120051.
- ATP + CoA + Decanoate -> PPi + H+ + AMP + Decanoyl-CoA in the cytosol. fatty-acid--CoA ligase (decanoate), peroxisomal (EC 6.2.1.2, 6.2.1.3), encoded by k141_143356_73886_72216. MetaNetX MNXR118203.
- ATP + CoA + Fatty acid (Iso-C16:1) <-> PPi + H+ + AMP + Iso-C16:1 CoA in the cytosol. fatty-acid--CoA ligase (Iso-C16:1) (EC 6.2.1.2, 6.2.1.3), encoded by k141_143356_73886_72216.
- ATP + CoA + Fatty acid (Anteiso-C17:1) <-> PPi + H+ + AMP + Anteiso-C17:1 CoA in the cytosol. fatty-acid--CoA ligase (anteiso-C17:1) (EC 6.2.1.2, 6.2.1.3), encoded by k141_143356_73886_72216.
- ATP + CoA + Fatty acid (Iso-C17:1) <-> PPi + H+ + AMP + Iso-C17:1 CoA in the cytosol. fatty-acid--CoA ligase (Iso-C17:1) (EC 6.2.1.2, 6.2.1.3), encoded by k141_143356_73886_72216.
- ATP + CoA + fa1 -> PPi + AMP + Iso-C14:0 CoA in the cytosol. fatty-acid--CoA ligase (Iso-C14:0) (EC 6.2.1.2, 6.2.1.3), encoded by k141_143356_73886_72216.
- ATP + CoA + fa4 -> PPi + AMP + Anteiso-C15:0 CoA in the cytosol. fatty-acid--CoA ligase (anteiso-C15:0) (EC 6.2.1.2, 6.2.1.3), encoded by k141_143356_73886_72216.
- ATP + CoA + fa3 -> PPi + AMP + Iso-C15:0 CoA in the cytosol. fatty-acid--CoA ligase (Iso-C15:0) (EC 6.2.1.2, 6.2.1.3), encoded by k141_143356_73886_72216.
- ATP + CoA + fa6 -> PPi + AMP + Iso-C16:0 CoA in the cytosol. fatty-acid--CoA ligase (Iso-C16:0) (EC 6.2.1.2, 6.2.1.3), encoded by k141_143356_73886_72216.
- ATP + CoA + fa11 -> PPi + AMP + Iso-C17:0 CoA in the cytosol. fatty-acid--CoA ligase (Iso-C17:0) (EC 6.2.1.2, 6.2.1.3), encoded by k141_143356_73886_72216.
- ATP + CoA + Oleate -> PPi + H+ + AMP + cis-octadec-9-enoyl-coa in the cytosol. acyl coa transferase (c18:1(c9)) (EC 6.2.1.2, 6.2.1.3), encoded by k141_143356_73886_72216. MetaNetX MNXR122919.

Subsystem: long chain fatty acid ester synthesis (engineered)